2702.97 (emmamglass/bacterialvaginosis_interactions): Arginine and proline metabolism
Organism: Gardnerella vaginalis
14 reactions and 12 genes.
The model file names no subsystems; reactions are grouped by the subsystem or pathway that their identifiers have in BiGG, VMH, KEGG or MetaCyc, so a group may be only a fragment of its pathway.
Gene identifiers with a prefix, such as lagg:B0E33_10030, appear to be sequence matches in KEGG and can belong to other species.

1. 4-Guanidinobutanamide amidohydrolase, EC 3.5.1.4
   4-Guanidinobutanamide + H2O -> 4-Guanidinobutanoate + NH3  (cytosol)
   Genes: lagg:B0E33_10030 or vei:Veis_0353

2. L-erythro-4-Hydroxyglutamate:2-oxoglutarate aminotransferase, EC 2.6.1.1, 2.6.1.23
   2-Oxoglutarate + (2S,4R)-2-amino-4-hydroxypentanedioate <-> (2R)-2-hydroxy-4-oxopentanedioate + L-Glutamate  (cytosol)
   Genes: gvg:HMPREF0421_20325

3. Amino-Acid N-Acetyltransferase, EC 2.3.1.1
   Acetyl-CoA + L-Glutamate -> N-Acetyl-L-glutamate + CoA + H+  (cytosol)
   Genes: cig:E7741_00380

4. ATP-L-glutamate 5-phosphotransferase, EC 2.7.2.11
   ATP + L-Glutamate <-> L-Glutamyl 5-phosphate + ADP  (cytosol)
   Genes: gvg:HMPREF0421_20324

5. Glutamate-5-Semialdehyde Dehydrogenase, Glyoxysome, EC 1.2.1.41
   NADPH + H+ + L-Glutamyl 5-phosphate -> L-Glutamate5-semialdehyde + NADP + Phosphate  (cytosol)
   Genes: gvg:HMPREF0421_20864

6. HPROa, EC 1.5.1.2
   trans-4-Hydroxy-L-proline + NAD <-> 3-Hydroxy-L-1-pyrroline-5-carboxylate + NADH + 2 H+  (cytosol)
   Genes: gvg:HMPREF0421_20704

7. L-hydroxyproline dehydrogenase (NADP), EC 1.5.1.2
   NADP + trans-4-Hydroxy-L-proline <-> NADPH + 2 H+ + 3-Hydroxy-L-1-pyrroline-5-carboxylate  (cytosol)
   Genes: gvg:HMPREF0421_20704

8. L-Ornithine Ammonia-Lyase (Cyclizing; L-Proline-Forming), EC 4.3.1.12
   Ornithine -> L-Proline + NH3  (cytosol)
   Genes: car:cauri_1343

9. 1-pyrroline-5-carboxylate reductase, EC 1.5.1.2
   L-Proline + NADP <-> 1-Pyrroline-5-carboxylate + NADPH + 2 H+  (cytosol)
   Genes: gvg:HMPREF0421_20704

10. 1-pyrroline-5-carboxylate reductase, EC 1.5.1.2
   NAD + L-Proline <-> NADH + 2 H+ + 1-Pyrroline-5-carboxylate  (cytosol)
   Genes: gvg:HMPREF0421_20704

11. Proline Racemase, EC 5.1.1.4
   L-Proline -> D-Proline  (cytosol)
   Genes: hdi:HDIA_0807

12. Ornithine Decarboxylase, EC 4.1.1.17
   Ornithine + H+ -> CO2 + Putrescine  (cytosol)
   Genes: nsh:GXM_10276

13. Acetyl-Coa:Putrescine N-Acetyltransferase, EC 2.3.1.57
   Putrescine + Acetyl-CoA -> N-Acetylputrescine + CoA + H+  (cytosol)
   Genes: frf:LO80_03075

14. rxn05124, EC 1.4.3.-, 1.4.3.M3
   gamma-L-Glutamylputrescine + H2O + O2 -> gamma-glutamyl-gamma-butyraldehyde + H2O2 + NH3  (cytosol)
   Genes: bac:BamMC406_5161

Genes: cig:E7741_00380, lagg:B0E33_10030, vei:Veis_0353, gvg:HMPREF0421_20325, gvg:HMPREF0421_20704, gvg:HMPREF0421_20324, gvg:HMPREF0421_20864, frf:LO80_03075, car:cauri_1343, hdi:HDIA_0807, nsh:GXM_10276, bac:BamMC406_5161